One subsystem of GCF_022693625.1 (pascalaldo/bigg_models_data), a genome-scale metabolic model of an organism or community that the file does not name: 43 reactions and 14 genes.
The model file names no subsystems; reactions are grouped by the subsystem or pathway that their identifiers have in BiGG, VMH, KEGG or MetaCyc, so a group may be only a fragment of its pathway.

1. Adenylate kinase (Inorganic triphosphate), EC 2.7.4.3
   AMP + Inorganic triphosphate <-> ADP + Diphosphate  (cytosol)
   Genes: CLOINNGCF_022693625_03025
   MetaNetX MNXR95451

2. Adenylate kinase (Inorganic triphosphate)
   AMP + Inorganic triphosphate <-> ADP + Diphosphate  (cytosol)
   Genes: CLOINNGCF_022693625_03025

3. NCAIR synthetase and NCAIR mutase
   5-amino-1-(5-phospho-D-ribosyl)imidazole + ATP + Bicarbonate -> 5-amino-1-(5-phospho-D-ribosyl)imidazole-4-carboxylate + ADP + H+ + Phosphate  (cytosol)
   Genes: CLOINNGCF_022693625_18745

4. DTTP cytidine 5'-phosphotransferase
   Cytidine + DTTP <-> CMP + DTDP + H+  (cytosol)
   Genes: CLOINNGCF_022693625_03995

5. NAD kinase dTTP
   DTTP + NAD+ <-> DTDP + NADP+ + H+  (cytosol)
   Genes: CLOINNGCF_022693625_13805

6. CMP deaminase, EC 3.5.4.12
   CMP + H2O + H+ -> Ammonium + UMP  (cytosol)
   Genes: CLOINNGCF_022693625_11045
   MetaNetX MNXR96803

7. CTP synthase  NH3, EC 6.3.4.2
   ATP + Ammonium + UTP -> ADP + CTP + 2 H+ + Phosphate  (cytosol)
   Genes: CLOINNGCF_022693625_02700
   Rhea 16597, 16598; KEGG R00571; MetaNetX MNXR96944

8. Cytidine kinase (ATP)
   ATP + Cytidine -> ADP + CMP + H+  (cytosol)
   Genes: CLOINNGCF_022693625_03995

9. Cytidine kinase (GTP)
   Cytidine + GTP -> CMP + GDP + H+  (cytosol)
   Genes: CLOINNGCF_022693625_03995

10. Cytidylate kinase (dCMP,dGTP)
   Cytidine + DGTP <-> CMP + DGDP + H+  (cytosol)
   Genes: CLOINNGCF_022693625_03995

11. DATP cytidine 5'-phosphotransferase
   Cytidine + DATP -> CMP + DADP + H+  (cytosol)
   Genes: CLOINNGCF_022693625_03995

12. DATP uridine 5'-phosphotransferase
   DATP + Uridine -> DADP + UMP + H+  (cytosol)
   Genes: CLOINNGCF_022693625_03995

13. DCTP cytidine 5'-phosphotransferase
   Cytidine + DCTP -> CMP + DCDP + H+  (cytosol)
   Genes: CLOINNGCF_022693625_03995

14. DGTP uridine 5'-phosphotransferase
   DGTP + Uridine -> DGDP + UMP + H+  (cytosol)
   Genes: CLOINNGCF_022693625_03995

15. Dihydoorotic acid dehydrogenase NAD
   (S)-Dihydroorotate + NAD+ -> H+ + NADH + Orotate  (cytosol)
   Genes: CLOINNGCF_022693625_23000 and CLOINNGCF_022693625_23005

16. Deoxyribokinase
   ATP + Deoxyribose -> 2-Deoxy-D-ribose 5-phosphate + ADP + H+  (cytosol)
   Genes: CLOINNGCF_022693625_18630

17. DTTP uridine 5'-phosphotransferase
   DTTP + Uridine -> DTDP + UMP + H+  (cytosol)
   Genes: CLOINNGCF_022693625_03995

18. DUTP cytidine 5'-phosphotransferase
   Cytidine + DUTP -> CMP + DUDP + H+  (cytosol)
   Genes: CLOINNGCF_022693625_03995

19. Deoxyuridine phosphorylase
   Deoxyuridine + Phosphate <-> 2-Deoxy-D-ribose 1-phosphate + Uracil  (cytosol)
   Genes: CLOINNGCF_022693625_07960 or CLOINNGCF_022693625_13175

20. Purine-nucleoside phosphorylase (Deoxyadenosine)
   Deoxyadenosine + Phosphate <-> 2-Deoxy-D-ribose 1-phosphate + Adenine  (cytosol)
   Genes: CLOINNGCF_022693625_13175

21. Purine-nucleoside phosphorylase (Deoxyguanosine)
   Deoxyguanosine + Phosphate <-> 2-Deoxy-D-ribose 1-phosphate + Guanine  (cytosol)
   Genes: CLOINNGCF_022693625_13175

22. Purine-nucleoside phosphorylase (Deoxyinosine)
   Deoxyinosine + Phosphate <-> 2-Deoxy-D-ribose 1-phosphate + Hypoxanthine  (cytosol)
   Genes: CLOINNGCF_022693625_13175

23. Purine-nucleoside phosphorylase (Inosine)
   Inosine + Phosphate <-> Hypoxanthine + Alpha-D-Ribose 1-phosphate  (cytosol)
   Genes: CLOINNGCF_022693625_13175

24. Purine-nucleoside phosphorylase (Adenosine)
   Adenosine + Phosphate <-> Adenine + Alpha-D-Ribose 1-phosphate  (cytosol)
   Genes: CLOINNGCF_022693625_13175

25. Purine-nucleoside phosphorylase (Xanthosine)
   Phosphate + Xanthosine <-> Alpha-D-Ribose 1-phosphate + Xanthine  (cytosol)
   Genes: CLOINNGCF_022693625_13175

26. Pyrimidine-nucleoside phosphorylase (cytosine)
   Cytidine + Phosphate <-> Cytosine + Alpha-D-Ribose 1-phosphate  (cytosol)
   Genes: CLOINNGCF_022693625_07960

27. DUTP uridine 5'-phosphotransferase
   DUTP + Uridine -> DUDP + UMP + H+  (cytosol)
   Genes: CLOINNGCF_022693625_03995

28. 5-Methylcytosine aminohydrolase, EC 3.5.4.1
   5-Methylcytosine + H2O + H+ -> Ammonium + Thymine  (cytosol)
   Genes: CLOINNGCF_022693625_20835
   Rhea 30759, 30760; KEGG R01411; MetaNetX MNXR101425

29. Nucleoside triphosphate pyrophosphorylase (ditp)
   DITP(4-) + H2O -> DIMP C10H12N4O7P + Diphosphate + H+  (cytosol)
   Genes: CLOINNGCF_022693625_01375

30. Nucleoside triphosphate pyrophosphorylase (xtp)
   H2O + XTP -> Diphosphate + Xanthosine 5'-phosphate + H+  (cytosol)
   Genes: CLOINNGCF_022693625_01375

31. Nucleoside triphosphate pyrophosphorylase (dgtp)
   DGTP + H2O -> DGMP + Diphosphate + H+  (cytosol)
   Genes: CLOINNGCF_022693625_01375

32. Nucleoside triphosphate pyrophosphorylase (gtp)
   GTP + H2O -> GMP + Diphosphate + H+  (cytosol)
   Genes: CLOINNGCF_022693625_01375

33. Nucleoside triphosphate pyrophosphorylase (utp)
   H2O + UTP -> Diphosphate + UMP + H+  (cytosol)
   Genes: CLOINNGCF_022693625_01375

34. Nucleoside triphosphate pyrophosphorylase (itp)
   H2O + ITP -> IMP + Diphosphate + H+  (cytosol)
   Genes: CLOINNGCF_022693625_01375

35. Purine-nucleoside phosphorylase (Guanosine)
   Guanosine + Phosphate -> Guanine + Alpha-D-Ribose 1-phosphate  (cytosol)
   Genes: CLOINNGCF_022693625_13175

36. Pyrimidine-nucleoside phosphorylase (uracil)
   Phosphate + Uridine -> Alpha-D-Ribose 1-phosphate + Uracil  (cytosol)
   Genes: CLOINNGCF_022693625_07960

37. UTP cytidine 5'-phosphotransferase
   Cytidine + UTP -> CMP + UDP + H+  (cytosol)
   Genes: CLOINNGCF_022693625_03995

38. DCTP uridine 5'-phosphotransferase
   DCTP + Uridine -> DCDP + UMP + H+  (cytosol)
   Genes: CLOINNGCF_022693625_03995

39. UTP uridine 5'-phosphotransferase
   Uridine + UTP -> UDP + UMP + H+  (cytosol)
   Genes: CLOINNGCF_022693625_03995

40. Uridine kinase (ATP:Uridine)
   ATP + Uridine -> ADP + UMP + H+  (cytosol)
   Genes: CLOINNGCF_022693625_03995

41. Uridine kinase (GTP:Uridine)
   GTP + Uridine -> GDP + UMP + H+  (cytosol)
   Genes: CLOINNGCF_022693625_03995

42. Uridine kinase (ITP:Uridine)
   ITP + Uridine -> IDP + UMP + H+  (cytosol)
   Genes: CLOINNGCF_022693625_03995

43. ITP cytidine 5'-phosphotransferase
   Cytidine + ITP -> CMP + IDP + H+  (cytosol)
   Genes: CLOINNGCF_022693625_02615

Subsystem: Nucleotide Metabolism